Phenylalanine metabolism - Granulibacter bethesdensis CGDNIH1
KEGG pathway gbe00360
Organism: Granulibacter bethesdensis CGDNIH1 (Prokaryotes > Bacteria > Alphaproteobacteria > Granulibacter)
Derived from the reference map by orthology, which does not show that the pathway is active here.
Class: Metabolism > Amino acid metabolism

[Reactions]
  (3S)-3-Hydroxyadipyl-CoA => 3-Oxoadipyl-CoA. (3S)-3-Hydroxyadipyl-CoA + NAD+ <=> 3-Oxoadipyl-CoA + NADH + H+ (R06941, EC 1.1.1.157). Catalysed by 3-hydroxybutyryl-CoA dehydrogenase: GbCGDNIH1_2092.
  Phenylpyruvate <=> L-Phenylalanine. L-Phenylalanine + 2-Oxoglutarate <=> Phenylpyruvate + L-Glutamate (R00694, EC 2.6.1.1, 2.6.1.9). Catalysed by aspartate aminotransferase: GbCGDNIH1_0715, GbCGDNIH1_0716; histidinol-phosphate aminotransferase: GbCGDNIH1_0140.
  D-Phenylalanine => Phenylpyruvate. D-Phenylalanine + H2O + Quinone <=> Phenylpyruvate + Ammonia + Hydroquinone (R01374, EC 1.4.5.1). Catalysed by D-amino-acid dehydrogenase: GbCGDNIH1_0502.
  D-Phenylalanine <=> Phenylpyruvate. D-Phenylalanine + 2-Oxoglutarate <=> Phenylpyruvate + D-Glutamate (R01582, EC 2.6.1.21). Catalysed by D-alanine transaminase: GbCGDNIH1_1121.
  2-Phenylacetamide => Phenylacetic acid. 2-Phenylacetamide + H2O <=> Phenylacetic acid + Ammonia (R02540, EC 3.5.1.4). Catalysed by amidase: GbCGDNIH1_1839.
  L-Phenylalanine => 2-Phenylacetamide. L-Phenylalanine + Oxygen <=> 2-Phenylacetamide + CO2 (R00698, EC 1.11.1.21). Catalysed by catalase-peroxidase: GbCGDNIH1_1677.
  L-Phenylalanine => Phenethylamine. L-Phenylalanine <=> Phenethylamine + CO2 (R00699, EC 4.1.1.28). Catalysed by aromatic-L-amino-acid/L-tryptophan decarboxylase: GbCGDNIH1_0718.
